1719.86 (emmamglass/PATHGENN): Galactose metabolism
Organism: Corynebacterium pseudotuberculosis
8 reactions and 11 genes.
The model file names no subsystems; reactions are grouped by the subsystem or pathway that their identifiers have in BiGG, VMH, KEGG or MetaCyc, so a group may be only a fragment of its pathway.
Gene identifiers with a prefix, such as cpl:Cp3995_0047, appear to be sequence matches in KEGG and can belong to other species.

1. Sucrose Alpha-Glucohydrolase, EC 3.2.1.10, 3.2.1.20, 3.2.1.26
   Sucrose + H2O ⇌ ALPHA-D-GLUCOSE + D-Fructose  (cytosol)
   Genes: cpl:Cp3995_0047 or cpl:Cp3995_0798 or dco:SAMEA4475696_1400

2. Stachyose Fructohydrolase, EC 3.2.1.26
   Stachyose + H2O ⇌ Manninotriose + D-Fructose  (cytosol)
   Genes: cpl:Cp3995_0798

3. Raffinose Fructohydrolase, EC 3.2.1.26
   Melitose + H2O ⇌ Melibiose + D-Fructose  (cytosol)
   Genes: cpl:Cp3995_0798

4. ATP:D-galactose 1-phosphotransferase, EC 2.7.1.6
   Galactose + ATP ⇌ D-Galactose 1-phosphate + ADP + H+  (cytosol)
   Genes: cpl:Cp3995_0822 or cpl:Cp3995_1528

5. UDPglucose:alpha-D-galactose-1-phosphate uridylyltransferase, EC 2.7.7.12
   UDP-glucose + D-Galactose 1-phosphate ⇌ UDP-galactose + Glucose-1-phosphate  (cytosol)
   Genes: slp:Slip_0518 or cpl:Cp3995_0821

6. 4-epimerase, EC 5.1.3.2
   UDP-glucose ⇌ UDP-galactose  (cytosol)
   Genes: led:BBK82_14000 or cpl:Cp3995_1245

7. UDP-D-galactopyranose furanomutase, EC 5.4.99.9
   UDP-galactose ⇌ UDP-D-galacto-1,4-furanose  (cytosol)
   Genes: cpl:Cp3995_2023

8. ATP:D-tagatose-6-phosphate 1-phosphotransferase, EC 2.7.1.11, 2.7.1.144, 2.7.1.56
   D-Tagatose 6-phosphate + ATP ⇌ D-Tagatose 1,6-biphosphate + ADP + H+  (cytosol)
   Genes: cpl:Cp3995_0893